# Lipopolysaccharide biosynthesis - Brucella abortus BDW
KEGG pathway babb00540
Organism: Brucella abortus BDW (Prokaryotes > Bacteria > Alphaproteobacteria > Brucella)
The steps and any description are KEGG's general ones. This genome's genes are matched to them by orthology.
Class: Metabolism > Glycan biosynthesis and metabolism

Lipopolysaccharide (LPS) is the major component of the outer membrane of Gram-negative bacteria consisting of three domains: a hydrophobic anchor called lipid A, a non-repeating core oligosaccharide (OS) and a repetitive glycan polymer called O-antigen or O-polysaccharide (O-PS). The enzymes for the biosynthesis of lipid A are well conserved among Gram-negative bacterial species. The core OS connecting lipid A with O-antigen is divided into inner and outer parts. Five core types, K-12 and R1-R4, are identified in Escherichia coli, with the common inner part composed of Kdo (ketodeoxyoctulosonic acid) and Hep (heptose) residues and the outer part made of various sugar residues. O-antigen is the most variable part used for serotyping of pathogenic Escherichia coli, where about 170 types are known. All three domains are involved in toxicity, pathogenicity, antimicrobial resistance and other activities.

KDO2-lipid A biosynthesis, Raetz pathway, LpxL-LpxM type (module M00060, partly present):
1. UDP-N-acetyl-alpha-D-glucosamine => UDP-3-O-(3-hydroxytetradecanoyl)-N-acetylglucosamine. (3R)-3-Hydroxytetradecanoyl-[acyl-carrier protein] + UDP-N-acetyl-alpha-D-glucosamine <=> Acyl-carrier protein + UDP-3-O-(3-hydroxytetradecanoyl)-N-acetylglucosamine (R04567, EC 2.3.1.129). Catalysed by UDP-N-acetylglucosamine acyltransferase: lpxA (DK48_964).
2. UDP-3-O-(3-hydroxytetradecanoyl)-N-acetylglucosamine => UDP-3-O-(3-hydroxytetradecanoyl)-D-glucosamine. UDP-3-O-(3-hydroxytetradecanoyl)-N-acetylglucosamine + H2O <=> UDP-3-O-(3-hydroxytetradecanoyl)-D-glucosamine + Acetate (R04587, EC 3.5.1.108). Catalysed by UDP-3-O-[3-hydroxymyristoyl] N-acetylglucosamine deacetylase: lpxC (DK48_712).
3. UDP-3-O-(3-hydroxytetradecanoyl)-D-glucosamine => UDP-2,3-bis(3-hydroxytetradecanoyl)glucosamine. UDP-3-O-(3-hydroxytetradecanoyl)-D-glucosamine + (3R)-3-Hydroxytetradecanoyl-[acyl-carrier protein] <=> UDP-2,3-bis(3-hydroxytetradecanoyl)glucosamine + Acyl-carrier protein (R04550, EC 2.3.1.191). Catalysed by UDP-3-O-[3-hydroxymyristoyl] glucosamine N-acyltransferase: lpxD (DK48_962).
4. UDP-2,3-bis(3-hydroxytetradecanoyl)glucosamine => Lipid X. UDP-2,3-bis(3-hydroxytetradecanoyl)glucosamine + H2O <=> UMP + Lipid X (R04549, EC 3.6.1.54). Catalysed by UDP-2,3-diacylglucosamine hydrolase: DK48_965.
5. UDP-2,3-bis(3-hydroxytetradecanoyl)glucosamine + Lipid X => Lipid A disaccharide. UDP-2,3-bis(3-hydroxytetradecanoyl)glucosamine + Lipid X <=> UDP + Lipid A disaccharide (R04606, EC 2.4.1.182). Catalysed by lipid-A-disaccharide synthase: lpxB (DK48_966).
6. Lipid A disaccharide => 2,3,2'3'-Tetrakis(3-hydroxytetradecanoyl)-D-glucosaminyl-1,6-beta-D-glucosamine 1,4'-bisphosphate. ATP + Lipid A disaccharide <=> ADP + 2,3,2'3'-Tetrakis(3-hydroxytetradecanoyl)-D-glucosaminyl-1,6-beta-D-glucosamine 1,4'-bisphosphate (R04657, EC 2.7.1.130). Catalysed by tetraacyldisaccharide 4'-kinase: lpxK (DK48_2486).
7. 2,3,2'3'-Tetrakis(3-hydroxytetradecanoyl)-D-glucosaminyl-1,6-beta-D-glucosamine 1,4'-bisphosphate => 3-Deoxy-D-manno-octulosonyl-lipid IV(A). 2,3,2'3'-Tetrakis(3-hydroxytetradecanoyl)-D-glucosaminyl-1,6-beta-D-glucosamine 1,4'-bisphosphate + CMP-3-deoxy-D-manno-octulosonate <=> 3-Deoxy-D-manno-octulosonyl-lipid IV(A) + CMP (R04658, EC 2.4.99.12). Catalysed by 3-deoxy-D-manno-octulosonic-acid transferase: DK48_2487.
8. 3-Deoxy-D-manno-octulosonyl-lipid IV(A) => KDO2-lipid IVA. 3-Deoxy-D-manno-octulosonyl-lipid IV(A) + CMP-3-deoxy-D-manno-octulosonate <=> KDO2-lipid IVA + CMP (R05074, EC 2.4.99.13). Catalysed by 3-deoxy-D-manno-octulosonic-acid transferase: DK48_2487.
9. KDO2-lipid IVA => Lauroyl-KDO2-lipid IV(A). Dodecanoyl-[acyl-carrier protein] + KDO2-lipid IVA <=> Lauroyl-KDO2-lipid IV(A) + Acyl-carrier protein (R05146, EC 2.3.1.241). Catalysed by Kdo2-lipid IVA lauroyltransferase/acyltransferase: DK48_1255.
10. Lauroyl-KDO2-lipid IV(A) => KDO2-lipid A. Reaction R05075. No gene is listed for this step.

Further reactions:
1-Dephospho-KDO2-lipid A => 1-PEtN-KDO2-lipid A. Phosphatidylethanolamine + 1-Dephospho-KDO2-lipid A <=> Diacylglycerol + 1-PEtN-KDO2-lipid A (R12202, EC 2.7.8.43). Catalysed by lipid A ethanolaminephosphotransferase: DK48_233, DK48_234.
KDO2-lipid A => KDO2-lipid A 1-(2-aminoethyl diphosphate). Phosphatidylethanolamine + KDO2-lipid A <=> Diacylglycerol + KDO2-lipid A 1-(2-aminoethyl diphosphate) (R11555, EC 2.7.8.43). Catalysed by lipid A ethanolaminephosphotransferase: DK48_233, DK48_234.
KDO2-lipid A 1-(2-aminoethyl diphosphate) => KDO2-lipid A 1,4'-bis(2-aminoethyl diphosphate). Phosphatidylethanolamine + KDO2-lipid A 1-(2-aminoethyl diphosphate) <=> Diacylglycerol + KDO2-lipid A 1,4'-bis(2-aminoethyl diphosphate) (R11557, EC 2.7.8.43). Catalysed by lipid A ethanolaminephosphotransferase: DK48_233, DK48_234.
Octadecanoyl-[acyl-carrier protein] + H. pylori KDO2-lipid IVA <=> Stearoyl-KDO2-lipid IVA + Acyl-carrier protein (R12193, EC 2.3.1.-). Catalysed by Kdo2-lipid IVA lauroyltransferase/acyltransferase: DK48_1255.
3-Deoxy-D-manno-octulosonyl-lipid IV(A) + CMP-3-deoxy-D-manno-octulosonate <=> Di[3-deoxy-D-manno-octulosonyl]-lipid IV(A) + CMP (R06285, EC 2.4.99.13). Catalysed by 3-deoxy-D-manno-octulosonic-acid transferase: DK48_2487.
